One subsystem of Geobacillus thermoglucosidasius genome-scale model (biosustain/p-thermo), a genome-scale metabolic model of an organism or community that the file does not name: 5 reactions and 6 genes.

1. ATP:L-aspartate 4-phosphotransferase, EC 2.7.2.4
   ATP + L-Aspartate + H+ ⇌ 4-Phospho-L-aspartate + ADP  (cytosol)
   Genes: RTMO04172 or RTMO04980 or RTMO04534
   Rhea 23776; KEGG R00480; MetaNetX MNXR96085

2. L-aspartate-4-semialdehyde hydro-lyase [adding pyruvate and cyclizing, EC 4.3.3.7
   Pyruvate + L-Aspartate → H2O + H+ + 4-Hydroxy-2,3,4,5-tetrahydrodipicolinate  (cytosol)
   Genes: RTMO12345
   Rhea 34171; KEGG R10147; MetaNetX MNXR113514

3. 2,3,4,5-tetrahydrodipicolinate:NADP+ 4-oxidoreductase, EC 1.17.1.8
   NADPH + H+ + 4-Hydroxy-2,3,4,5-tetrahydrodipicolinate → H2O + NADP+ + 2,3,4,5-Tetrahydrodipicolinate  (cytosol)
   Genes: RTMO04203
   Rhea 35331; KEGG R04199; MetaNetX MNXR108728

4. Acetyl-CoA:L-2,3,4,5-tetrahydrodipicolinate N2-acetyltransferase, EC 2.3.1.89
   H2O + Acetyl-CoA + 2,3,4,5-Tetrahydrodipicolinate → CoA + N-Acetyl-L-2-amino-6-oxopimelate  (cytosol)
   Genes: RTMO00846
   Rhea 13085; KEGG R04364; MetaNetX MNXR95864

5. Sulfate adenylyltransferase, EC 2.7.7.4
   ATP + H+ + Sulfate → Pyrophosphate + Adenosine 5-phosphosulfate  (cytosol)
   Rhea 18135, 18134; KEGG R00529; MetaNetX MNXR104240

Genes: RTMO04172, RTMO04980, RTMO04534, RTMO04203, RTMO00846, RTMO12345

Subsystem: 00261 - Monobactam biosynthesis